One subsystem of SRR9206252.asm1 (Gibbons-Lab/2021_microbiome_course_data), a genome-scale metabolic model of an organism or community that the file does not name: 6 reactions and 4 genes.
The model file names no subsystems; reactions are grouped by the subsystem or pathway that their identifiers have in BiGG, VMH, KEGG or MetaCyc, so a group may be only a fragment of its pathway.

reaction | equation | compartment | EC | gene rule | PMID
DACL | 4-aminobenzoate-glutamate + H2O + H+ <=> 4-Aminobenzoate + D-Glutamate | cytosol | - | - | -
Dihydropteroate synthase | 2 Amino 4 hydroxy 6 hydroxymethyl 7 8 dihydropteridine + 4-Aminobenzoate => Dihydropteroate + H2O | cytosol | - | k141_119_88 | -
Dihydrofolate:NAD+ oxidoreductase | Folate + H+ + NADH => 7,8-Dihydrofolate + NAD+ | cytosol | 1.5.1.3 | k141_17_151 | -
Dihydroneopterin aldolase | Dihydroneopterin => 2 Amino 4 hydroxy 6 hydroxymethyl 7 8 dihydropteridine + Glycolaldehyde | cytosol | - | k141_154_136 or k141_163_65 | -
5,6,7,8-Tetrahydrofolate:NAD+ oxidoreductase | Folate + 2 H+ + 2 NADH => 2 NAD+ + 5,6,7,8-Tetrahydrofolate | cytosol | 1.5.1.3 | k141_17_151 | -
5,6,7,8-Tetrahydrofolate:NADP+ oxidoreductase | Folate + 2 H+ + 2 NADPH => 2 NADP+ + 5,6,7,8-Tetrahydrofolate | cytosol | 1.5.1.3 | k141_17_151 | -

Subsystem: Folate biosynthesis